One subsystem of 1284686.3 (emmamglass/ProbioticsAndWomensHealth), a genome-scale metabolic model of Anaerococcus lactolyticus S7-1-13: 11 reactions and 6 genes.
The model file names no subsystems; reactions are grouped by the subsystem or pathway that their identifiers have in BiGG, VMH, KEGG or MetaCyc, so a group may be only a fragment of its pathway.
Identifiers like apr:Apre_0268 are KEGG genes, often of other species, which seem to stand in for this genome's matching genes.

1. Fatty-Acyl-Acp Hydrolase (N-C8:0), EC 3.1.2.-, 3.1.2.14
   Octanoyl-ACP + H2O <-> octanoate + ACP + H+  (cytosol)
   Genes: apr:Apre_0268 or brw:GOP56_10750

2. Fatty-Acyl-Acp Hydrolase (N-C10:0), EC 3.1.2.-, 3.1.2.14
   Decanoyl-ACP + H2O <-> Decanoate + H+ + ACP  (cytosol)
   Genes: apr:Apre_0268 or brw:GOP56_10750

3. 3.1.2.21-RXN, EC 3.1.2.14
   Dodecanoyl-ACP + H2O <-> ddca + H+ + ACP  (cytosol)
   Genes: apr:Apre_0268 or brw:GOP56_10750

4. Acyl-Coenzyme A Ligase, EC 6.2.1.3
   Palmitate + ATP + CoA -> Palmitoyl-CoA + PPi + AMP + H+  (cytosol)
   Genes: shal:SHALO_0180 or eyy:EGYY_03190

5. (3R)-3-Hydroxypalmitoyl-[acyl-carrier-protein]:NADP+ oxidoreductase, EC 1.1.1.100, 2.3.1.85, 2.3.1.86
   R-3-hydroxypalmitoyl-acyl-carrierprotein- + NADP + 2 H+ <-> 3-oxohexadecanoyl-acp + NADPH  (cytosol)
   Genes: rum:CK1_08630 or apr:Apre_0544

6. 3-Oxo-Dodecanoyl-[Acyl-Carrier Protein] Reductase, EC 1.1.1.100, 2.3.1.85, 2.3.1.86
   D-3-Hydroxydodecanoyl-[acp] + NADP <-> 3-oxododecanoyl-acp + NADPH  (cytosol)
   Genes: rum:CK1_08630 or apr:Apre_0544

7. (3R)-3-Hydroxydecanoyl-[acyl-carrier-protein]:NADP+ oxidoreductase, EC 1.1.1.100, 2.3.1.85, 2.3.1.86
   (R)-3-Hydroxydecanoyl-[acyl-carrier protein] + NADP <-> 3-oxodecanoyl-acp + NADPH + H+  (cytosol)
   Genes: rum:CK1_08630 or apr:Apre_0544

8. (3R)-3-Hydroxybutanoyl-[acyl-carrier protein]:NADP+ oxidoreductase, EC 1.1.1.100, 2.3.1.85, 2.3.1.86
   (R)-3-Hydroxybutanoyl-[acyl-carrier protein] + NADP <-> Acetoacetyl-ACP + NADPH  (cytosol)
   Genes: rum:CK1_08630 or apr:Apre_0544

9. 3-Oxo-Meristoyl-[Acyl-Carrier Protein] Reductase, EC 1.1.1.100, 2.3.1.85, 2.3.1.86
   HMA + NADP <-> 3-oxotetradecanoyl-acp + NADPH  (cytosol)
   Genes: rum:CK1_08630 or apr:Apre_0544

10. (3R)-3-Hydroxyoctanoyl-[acyl-carrier-protein]:NADP+ oxidoreductase, EC 1.1.1.100, 2.3.1.85, 2.3.1.86
   (R)-3-Hydroxyoctanoyl-[acyl-carrier protein] + NADP <-> 3-oxooctanoyl-acp + NADPH + H+  (cytosol)
   Genes: rum:CK1_08630 or apr:Apre_0544

11. 3-Hydroxyhexanoyl-[Acyl-Carrier Protein] Reductase, EC 1.1.1.100, 2.3.1.85, 2.3.1.86
   D-3-Hydroxyhexanoyl-[acp] + NADP <-> 3-Oxohexanoyl-[acp] + NADPH  (cytosol)
   Genes: rum:CK1_08630 or apr:Apre_0544

Subsystem: Fatty acid biosynthesis